Path2Models BMID000000142369: Aminobenzoate degradation
Organism: Mycobacterium bovis BCG str. Korea 1168P
5 reactions and 28 genes.
The model assigns no subsystems; reactions are grouped by the KEGG pathway of their KEGG reaction, so a group may be only a fragment of its pathway. Arrows are two-way because the pipeline did not curate directions.

reaction | equation | compartment | EC | gene rule | PMID
(S)-3-Hydroxybutanoyl-CoA hydro-lyase | H2O + crotonoyl-CoA(4-) ⇌ (S)-3-hydroxybutanoyl-CoA(4-) | intracellular | 4.2.1.-, 4.2.1.116, 4.2.1.17, 4.2.1.55 | K60_004810 or K60_006720 or K60_007180 or K60_007200 or K60_009180 or K60_009660 or K60_010410 or K60_011500 or K60_011510 or K60_012280 or K60_012290 or K60_015780 or K60_020270 or K60_025810 or K60_027710 or K60_029300 or K60_031520 or K60_035130 or K60_036500 or K60_036880 or K60_039160 | -
Benzoyl phosphate phosphohydrolase | H2O + Benzoyl phosphate ⇌ 2 H(+) + benzoate + phosphate | intracellular | 3.6.1.7 | K60_030270 | -
Acylamide aminohydrolase | H2O + benzamide ⇌ NH4(+) + benzoate | intracellular | 3.5.1.13, 3.5.1.4, 3.5.5.1 | K60_013540 or K60_024490 or K60_029900 or K60_032950 or K60_035140 | -
R07837 | H2O + NADP(+) + Thiobenzamide S,S-dioxide ⇌ H(+) + dioxygen + NADPH + Thiobenzamide S-oxide | intracellular | 1.14.13.- | K60_040030 | -
R07836 | H2O + NADP(+) + Thiobenzamide S-oxide ⇌ H(+) + Thiobenzamide + dioxygen + NADPH | intracellular | 1.14.13.- | K60_040030 | -

Genes: K60_004810, K60_006720, K60_007180, K60_007200, K60_009180, K60_009660, K60_010410, K60_011500, K60_011510, K60_012280, K60_012290, K60_015780, K60_020270, K60_025810, K60_027710, K60_029300, K60_031520, K60_035130, K60_036500, K60_036880, K60_039160, K60_030270, K60_040030, K60_013540, K60_024490, K60_029900, K60_032950, K60_035140